Arginine and proline metabolism - Burkholderia gladioli BSR3
KEGG pathway bgd00330
Organism: Burkholderia gladioli BSR3 (Prokaryotes > Bacteria > Betaproteobacteria > Burkholderia)
Genes are placed on KEGG's reference pathway by orthology. The organism may not use every step.
Only part of this genome's gene assignments is listed here.
Class: Metabolism > Amino acid metabolism

Arginine succinyltransferase pathway, arginine => glutamate (module M00879, complete in this genome):
1) L-Arginine => N2-Succinyl-L-arginine. Succinyl-CoA + L-Arginine <=> CoA + N2-Succinyl-L-arginine (R00832, EC 2.3.1.109). Catalysed by arginine N-succinyltransferase: bgla_1g11490, bgla_1g11500.
2) N2-Succinyl-L-arginine => N2-Succinyl-L-ornithine. Reaction R04189.
3) N2-Succinyl-L-ornithine => N-Succinyl-L-glutamate 5-semialdehyde. N2-Succinyl-L-ornithine + 2-Oxoglutarate <=> N-Succinyl-L-glutamate 5-semialdehyde + L-Glutamate (R04217, EC 2.6.1.81). Catalysed by succinylornithine aminotransferase: bgla_1g11480.
4) N-Succinyl-L-glutamate 5-semialdehyde => N-Succinyl-L-glutamate. Reaction R05049.
5) N-Succinyl-L-glutamate => L-Glutamate. N-Succinyl-L-glutamate + H2O <=> L-Glutamate + Succinate (R00411, EC 3.5.1.96). Catalysed by succinylglutamate desuccinylase: bgla_1g11530.

Proline degradation, proline => glutamate (module M00970, complete in this genome):
1) L-Proline => (S)-1-Pyrroline-5-carboxylate. L-Proline + Quinone <=> (S)-1-Pyrroline-5-carboxylate + Hydroquinone (R01253, EC 1.5.5.2). Catalysed by RHH-type transcriptional regulator, proline utilization regulon repressor / proline dehydrogenase / delta 1-pyrroline-5-carboxylate dehydrogenase: bgla_1g01000.
2) (S)-1-Pyrroline-5-carboxylate <=> L-Glutamate 5-semialdehyde. L-Glutamate 5-semialdehyde <=> (S)-1-Pyrroline-5-carboxylate + H2O (R03314). Non-enzymatic.
3) L-Glutamate 5-semialdehyde => L-Glutamate. L-Glutamate 5-semialdehyde + NADP+ + H2O <=> L-Glutamate + NADPH + H+ (R13148, EC 1.2.1.88). Catalysed by RHH-type transcriptional regulator, proline utilization regulon repressor / proline dehydrogenase / delta 1-pyrroline-5-carboxylate dehydrogenase: bgla_1g01000.

Polyamine biosynthesis, arginine => agmatine => putrescine => spermidine (module M00133, partly present):
1) L-Arginine => Agmatine. Reaction R00566.
2) Agmatine => Putrescine. Agmatine + H2O <=> Putrescine + Urea (R01157, EC 3.5.3.11). Catalysed by agmatinase: bgla_2g24330.
3) New starting compound: S-Adenosyl-L-methionine => S-Adenosylmethioninamine. Reaction R00178.
4) S-Adenosylmethioninamine + Putrescine => Spermidine. S-Adenosylmethioninamine + Putrescine <=> 5'-Methylthioadenosine + Spermidine (R01920, EC 2.5.1.16). Catalysed by spermidine synthase: bgla_1g05710.

Further reactions:
N4-Acetylaminobutanal => 4-Acetamidobutanoate. N4-Acetylaminobutanal + NAD+ + H2O <=> 4-Acetamidobutanoate + NADH + H+ (R05050, EC 1.2.1.3). Catalysed by aldehyde dehydrogenase (NAD+): bgla_2g10090.
gamma-L-Glutamylputrescine => gamma-Glutamyl-gamma-aminobutyraldehyde. gamma-L-Glutamylputrescine + H2O + Oxygen <=> gamma-Glutamyl-gamma-aminobutyraldehyde + Ammonia + Hydrogen peroxide (R07415, EC 1.4.3.-). Catalysed by gamma-glutamylputrescine oxidase: bgla_2g10120.
L-Arginine <=> Guanidinoacetate. L-Arginine + Glycine <=> L-Ornithine + Guanidinoacetate (R00565, EC 2.1.4.1). Catalysed by glycine amidinotransferase: bgla_1g14680.
4-Guanidinobutanamide => 4-Guanidinobutanoate. 4-Guanidinobutanamide + H2O <=> 4-Guanidinobutanoate + Ammonia (R03180, EC 3.5.1.4). Catalysed by amidase: bgla_1g15300, bgla_2g05820, bgla_2g08580.
4-Aminobutanoate => 4-Guanidinobutanoate. L-Arginine + 4-Aminobutanoate <=> L-Ornithine + 4-Guanidinobutanoate (R01989, EC 2.1.4.1). Catalysed by glycine amidinotransferase: bgla_1g14680.
4-Aminobutyraldehyde => 4-Aminobutanoate. 4-Aminobutyraldehyde + NADP+ + H2O <=> 4-Aminobutanoate + NADPH + H+ (R01986, EC 1.2.1.3). Catalysed by aldehyde dehydrogenase (NAD+): bgla_2g10090.
4-Aminobutyraldehyde => 4-Aminobutanoate. 4-Aminobutyraldehyde + NAD+ + H2O <=> 4-Aminobutanoate + NADH + H+ (R02549, EC 1.2.1.3). Catalysed by aldehyde dehydrogenase (NAD+): bgla_2g10090.
Creatinine => N-Methylhydantoin. Creatinine + H2O <=> N-Methylhydantoin + Ammonia (R02922, EC 3.5.4.21). Catalysed by cytosine/creatinine deaminase: bgla_2g13660.
L-Glutamate 5-semialdehyde => L-Glutamate. L-Glutamate 5-semialdehyde + NAD+ + H2O <=> L-Glutamate + NADH + H+ (R00245, EC 1.2.1.88). Catalysed by RHH-type transcriptional regulator, proline utilization regulon repressor / proline dehydrogenase / delta 1-pyrroline-5-carboxylate dehydrogenase: bgla_1g01000.
(S)-1-Pyrroline-5-carboxylate => L-Glutamate. (S)-1-Pyrroline-5-carboxylate + NAD+ + 2 H2O <=> L-Glutamate + NADH + H+ (R00707, EC 1.2.1.88). Catalysed by RHH-type transcriptional regulator, proline utilization regulon repressor / proline dehydrogenase / delta 1-pyrroline-5-carboxylate dehydrogenase: bgla_1g01000.
L-4-Hydroxyglutamate semialdehyde => L-erythro-4-Hydroxyglutamate. L-erythro-4-Hydroxyglutamate + NADH + H+ <=> L-4-Hydroxyglutamate semialdehyde + NAD+ + H2O (R05051, EC 1.2.1.88). Catalysed by RHH-type transcriptional regulator, proline utilization regulon repressor / proline dehydrogenase / delta 1-pyrroline-5-carboxylate dehydrogenase: bgla_1g01000.
L-1-Pyrroline-3-hydroxy-5-carboxylate => L-erythro-4-Hydroxyglutamate. L-1-Pyrroline-3-hydroxy-5-carboxylate + NAD+ + 2 H2O <=> L-erythro-4-Hydroxyglutamate + NADH + H+ (R04444, EC 1.2.1.88). Catalysed by RHH-type transcriptional regulator, proline utilization regulon repressor / proline dehydrogenase / delta 1-pyrroline-5-carboxylate dehydrogenase: bgla_1g01000.
L-1-Pyrroline-3-hydroxy-5-carboxylate => L-erythro-4-Hydroxyglutamate. L-1-Pyrroline-3-hydroxy-5-carboxylate + NADP+ + 2 H2O <=> L-erythro-4-Hydroxyglutamate + NADPH + H+ (R04445, EC 1.2.1.88). Catalysed by RHH-type transcriptional regulator, proline utilization regulon repressor / proline dehydrogenase / delta 1-pyrroline-5-carboxylate dehydrogenase: bgla_1g01000.

Modules complete in this genome:
Arginine succinyltransferase pathway, arginine => glutamate (M00879)
Proline degradation, proline => glutamate (M00970)
